One subsystem of Path2Models BMID000000140313, a genome-scale metabolic model of Streptomyces bingchenggensis (strain BCW-1): 16 reactions and 35 genes.
The model assigns no subsystems; reactions are grouped by the KEGG pathway of their KEGG reaction, so a group may be only a fragment of its pathway. Arrows are two-way because the pipeline did not curate directions.

reaction | equation | compartment | EC | gene rule | PMID
Biotinyl-5'-AMP:apo-[carboxylase] ligase (AMP-forming) | H(+) + AMP + Holo-[carboxylase] <-> biotinyl-5'-AMP + Apo-[carboxylase] | intracellular | 6.3.4.10, 6.3.4.11, 6.3.4.15, 6.3.4.9 | SBI_04599 | -
biotin:CoA ligase (AMP-forming) | H(+) + ATP + biotin <-> diphosphate(3-) + biotinyl-5'-AMP | intracellular | 6.2.1.11, 6.3.4.10, 6.3.4.11, 6.3.4.15, 6.3.4.9 | SBI_04599 | -
6-Carboxyhyxanoate:CoA ligase (AMP-forming) | diphosphate(3-) + AMP + pimeloyl-CoA(5-) <-> CoA + pimelate(2-) + ATP | intracellular | 6.2.1.14 | MetaCyc_GHKA_8946_MONOMER | -
dethiobiotin:sulfur sulfurtransferase | 2 H(+) + dethiobiotin(1-) + 2 S-adenosyl-L-methionine + 2 e(-) + a sulfur acceptor <-> biotin + 2 5'-deoxyadenosine + 2 L-methionine zwitterion | intracellular | 2.8.1.6 | SBI_08863 | -
7,8-Diaminononanoate:carbon-dioxide cyclo-ligase | 3 H(+) + dethiobiotin(1-) + ADP + phosphate <-> 7,8-diaminononanoate cation + CO(2) + ATP | intracellular | 6.3.3.3 | SBI_08861 or MetaCyc_GHKA_8943_MONOMER | -
6-Carboxyhexanoyl-CoA:L-alanine C-carboxyhexanoyltransferase (decarboxylating) | H(+) + L-alanine zwitterion + pimeloyl-CoA(5-) <-> 8-amino-7-oxononanoic acid zwitterion + CoA + CO(2) | intracellular | 2.3.1.47 | SBI_08864 or MetaCyc_GHKA_8946_MONOMER | -
S-Adenosyl-L-methionine:8-amino-7-oxononanoate aminotransferase | 8-amino-7-oxononanoic acid zwitterion + S-adenosyl-L-methionine <-> 7,8-diaminononanoate cation + S-adenosyl-4-methylthio-2-oxobutanoate | intracellular | 2.6.1.62 | SBI_08862 or MetaCyc_GHKA_8944_MONOMER | -
RXN-11484.c | 8-amino-7-oxononanoic acid zwitterion + CO(2) + holo-[acyl-carrier protein] <-> Pimelyl-[acyl-carrier protein] + L-alanine zwitterion | intracellular | 2.3.1.47 | SBI_08864 | -
glutaryl-[acp]-methyl-ester:malonyl-[acyl-carrier protein] C-acyltransferase (decarboxylating) | CO(2) + holo-[acyl-carrier protein] + 3-Ketopimeloyl-[acp] methyl ester <-> carboxyacetyl-[acyl-carrier protein] + Glutaryl-[acp] methyl ester | intracellular | 2.3.1.179, 2.3.1.41 | SBI_01948 or SBI_02492 or SBI_02599 or SBI_02602 or SBI_06743 or SBI_07451 | -
glutaryl-[acp]-methyl-ester:NADP+ oxidoreductase | H(+) + NADPH + Enoylglutaryl-[acp] methyl ester <-> NADP(+) + Glutaryl-[acp] methyl ester | intracellular | 1.3.1.10 | SBI_08182 | -
3-hydroxyglutaryl-[acp]-methyl-ester:NADP+ oxidoreductase | H(+) + NADPH + 3-Ketoglutaryl-[acp] methyl ester <-> NADP(+) + 3-Hydroxyglutaryl-[acp] methyl ester | intracellular | 1.1.1.100 | SBI_00065 or SBI_00751 or SBI_01523 or SBI_01737 or SBI_02163 or SBI_02598 or SBI_03909 or SBI_06758 or SBI_06794 or SBI_07061 or SBI_07619 or SBI_08158 or SBI_08181 or SBI_08600 or SBI_08766 or SBI_09144 or SBI_09460 or SBI_09697 | -
3-hydroxyglutaryl-[acp]-methyl-ester hydro-lyase | H2O + Enoylglutaryl-[acp] methyl ester <-> 3-Hydroxyglutaryl-[acp] methyl ester | intracellular | 4.2.1.59 | SBI_02601 or SBI_02603 | -
3-hydroxypimeloyl-[acp]-methyl-ester:NADP+ oxidoreductase | H(+) + NADPH + 3-Ketopimeloyl-[acp] methyl ester <-> NADP(+) + 3-Hydroxypimeloyl-[acp] methyl ester | intracellular | 1.1.1.100 | SBI_00065 or SBI_00751 or SBI_01523 or SBI_01737 or SBI_02163 or SBI_02598 or SBI_03909 or SBI_06758 or SBI_06794 or SBI_07061 or SBI_07619 or SBI_08158 or SBI_08181 or SBI_08600 or SBI_08766 or SBI_09144 or SBI_09460 or SBI_09697 | -
3-hydroxypimeloyl-[acp]-methyl-ester hydro-lyase | H2O + Enoylpimeloyl-[acp] methyl ester <-> 3-Hydroxypimeloyl-[acp] methyl ester | intracellular | 4.2.1.59 | SBI_02601 or SBI_02603 | -
pimelyl-[acyl-carrier protein]-methyl-ester:NADP+ oxidoreductase | H(+) + NADPH + Enoylpimeloyl-[acp] methyl ester <-> Pimelyl-[acyl-carrier protein] methyl ester + NADP(+) | intracellular | 1.3.1.10 | SBI_08182 | -
malonyl-[acyl-carrier protein]-methyl-ester:malonyl-[acyl-carrier protein] C-acyltransferase | CO(2) + holo-[acyl-carrier protein] + 3-Ketoglutaryl-[acp] methyl ester <-> carboxyacetyl-[acyl-carrier protein] + Malonyl-[acp] methyl ester | intracellular | 2.3.1.179, 2.3.1.41 | SBI_01948 or SBI_02492 or SBI_02599 or SBI_02602 or SBI_06743 or SBI_07451 | -

Subsystem: Biotin metabolism